Purine synthesis in Acinetobacter pittii ANC 3678
Subsystem of AGORA2 Acinetobacter pittii ANC 3678, a genome-scale metabolic model of Acinetobacter pittii ANC 3678, version 2.01. It holds 12 reactions and 13 genes.

reaction | equation | compartment | EC | gene rule | PMID
adenylsuccinate lyase | N6-(1,2-Dicarboxyethyl)-AMP <=> AMP + Fumarate | cytosol | 4.3.2.2 | (F930_RS12175 or WP_002118712.1) or (WP_002118712.1 or F930_RS12175) | -
adenylosuccinate lyase | (S)-2-[5-Amino-1-(5-phospho-D-ribosyl)imidazole-4-carboxamido]succinate <=> 5-Amino-1-(5-Phospho-D-ribosyl)imidazole-4-carboxamide + Fumarate | cytosol | 4.3.2.2 | (F930_RS12175 or WP_002118712.1) or (F930_RS12175 or WP_002118712.1) | -
Phosphoribosylaminoimidazolecarboxamide Formyltransferase | 10-Formyltetrahydrofolate + 5-Amino-1-(5-Phospho-D-ribosyl)imidazole-4-carboxamide <=> 5-Formamido-1-(5-phospho-D-ribosyl)imidazole-4-carboxamide + 5,6,7,8-Tetrahydrofolate | cytosol | 2.1.2.3 | 1217673.3.1577_12.peg | -
IMP Cyclohydrolase | H2O + IMP <=> 5-Formamido-1-(5-phospho-D-ribosyl)imidazole-4-carboxamide | cytosol | 2.1.2.3, 3.5.4.10 | 1217673.3.1577_12.peg | -
Glutamine Phosphoribosyldiphosphate Amidotransferase | L-glutamine + H2O + 5-Phospho-alpha-D-ribose 1-diphosphate => L-glutamate + Diphosphate + 5-Phospho-beta-D-ribosylamine | cytosol | 2.4.2.14 | 1217673.3.1507.peg | -
phosphoribosylglycinamide synthetase | ATP + Glycine + 5-Phospho-beta-D-ribosylamine => ADP + N1-(5-Phospho-D-ribosyl)glycinamide + H+ + phosphate | cytosol | 6.3.4.13 | 1217673.3.1576.peg | -
phosphoribosylglycinamide formyltransferase, irreversible | 10-Formyltetrahydrofolate + N1-(5-Phospho-D-ribosyl)glycinamide => N2-Formyl-N1-(5-phospho-D-ribosyl)glycinamide + H+ + 5,6,7,8-Tetrahydrofolate | cytosol | 2.1.2.2 | 1217673.3.1154_3.peg or 1217673.3.2248_4.peg | -
Phosphoribosylformylglycinamidine Synthase | ATP + N2-Formyl-N1-(5-phospho-D-ribosyl)glycinamide + L-glutamine + H2O => ADP + 2-(Formamido)-N1-(5-phospho-D-ribosyl)acetamidine + L-glutamate + H+ + phosphate | cytosol | 6.3.5.3 | 1217673.3.1176_5_6.peg or 1217673.3.1176_5_6.peg | -
phosphoribosylaminoimidazole synthase | ATP + 2-(Formamido)-N1-(5-phospho-D-ribosyl)acetamidine => ADP + 5-amino-1-(5-phospho-D-ribosyl)imidazole + 2 H+ + phosphate | cytosol | 6.3.3.1 | 1217673.3.1155_8.peg | -
Phosphoribosylaminoimidazole carboxylase | 5-amino-1-(5-phospho-D-ribosyl)imidazole + ATP + Bicarbonate => 5-amino-1-(5-phospho-D-ribosyl)imidazole-4-carboxylate + ADP + H+ + phosphate | cytosol | 4.1.1.21 | 1217673.3.14_9.peg | -
phosphoribosylaminoimidazolesuccinocarboxamide synthase | 5-amino-1-(5-phospho-D-ribosyl)imidazole-4-carboxylate + L-aspartate + ATP => (S)-2-[5-Amino-1-(5-phospho-D-ribosyl)imidazole-4-carboxamido]succinate + ADP + H+ + phosphate | cytosol | 6.3.2.6 | 1217673.3.588_10.peg | -
GAR transformylase-T | ATP + Formate + N1-(5-Phospho-D-ribosyl)glycinamide => ADP + N2-Formyl-N1-(5-phospho-D-ribosyl)glycinamide + H+ + phosphate | cytosol | 2.1.2.- | WP_005069694.1 or F930_RS16970 | -

Genes: F930_RS12175, WP_002118712.1, 1217673.3.1577_12.peg, 1217673.3.14_9.peg, 1217673.3.1154_3.peg, 1217673.3.2248_4.peg, WP_005069694.1, F930_RS16970, 1217673.3.1507.peg, 1217673.3.1576.peg, 1217673.3.1155_8.peg, 1217673.3.588_10.peg, 1217673.3.1176_5_6.peg